One subsystem of iFF708 (Sophlechim/Modelagem-in-silico-de-plataformas-microbianas-em-escala-gen-mica), a genome-scale metabolic model of Saccharomyces cerevisiae S288C: 31 reactions and 21 genes.

1. Mevalonate kinase, EC 2.7.1.36
   GTP_C10H16N5O14P3 + (R)-mevalonate_C6H12O4 -> GDP_C10H15N5O11P2 + (R)-5-phosphomevalonate_C6H13O7P  (cytosol)
   Genes: ERG12

2. Phosphomevalonate kinase, EC 2.7.4.2
   ATP_C10H16N5O13P3 + (R)-5-phosphomevalonate_C6H13O7P -> (R)-5-diphosphomevalonate_C6H14O10P2 + ADP_C10H15N5O10P2  (cytosol)
   Genes: ERG8

3. Diphosphomevalonate decarboxylase, EC 4.1.1.33
   ATP_C10H16N5O13P3 + (R)-5-diphosphomevalonate_C6H14O10P2 -> phosphate_H3O4P + isopentenyl diphosphate_C5H12O7P2 + ADP_C10H15N5O10P2 + CO2_CO2  (cytosol)
   Genes: MVD1

4. Isopentenyl-diphosphate Delta-isomerase, EC 5.3.3.2
   isopentenyl diphosphate_C5H12O7P2 <-> dimethylallyl diphosphate_C5H12O7P2  (cytosol)
   Genes: IDI1

5. Dimethylallyltranstransferase, EC 2.5.1.1
   dimethylallyl diphosphate_C5H12O7P2 + isopentenyl diphosphate_C5H12O7P2 -> diphosphate_H4O7P2 + geranyl diphosphate_C10H20O7P2  (cytosol)
   Genes: ERG20

6. Geranyltranstransferase, EC 2.5.1.10
   isopentenyl diphosphate_C5H12O7P2 + geranyl diphosphate_C10H20O7P2 -> diphosphate_H4O7P2 + 2-trans,6-trans-farnesyl diphosphate_C15H28O7P2  (cytosol)
   Genes: ERG20

7. Squalene synthetase, EC 2.5.1.21
   NADPH_C21H30N7O17P3 + 2 2-trans,6-trans-farnesyl diphosphate_C15H28O7P2 -> 2 diphosphate_H4O7P2 + NADP(+)_C21H28N7O17P3 + squalene_C30H50  (cytosol)
   Genes: ERG9

8. 3-hydroxy-3-methylglutaryl-coenzyme A reductase 1, EC 1.1.1.34
   (R)-mevalonate_C6H12O4 + 2 NADP(+)_C21H28N7O17P3 + coenzyme A_C21H36N7O16P3S <-> (S)-3-hydroxy-3-methylglutaryl-CoA_C27H44N7O20P3S + 2 NADPH_C21H30N7O17P3  (cytosol)
   Genes: HMG1

9. 3-hydroxy-3-methylglutaryl-coenzyme A reductase 2, EC 1.1.1.34
   (R)-mevalonate_C6H12O4 + 2 NADP(+)_C21H28N7O17P3 + coenzyme A_C21H36N7O16P3S <-> (S)-3-hydroxy-3-methylglutaryl-CoA_C27H44N7O20P3S + 2 NADPH_C21H30N7O17P3  (cytosol)
   Genes: HMG2

10. Hydroxymethylglutaryl-CoA synthase, EC 2.3.3.10
   (S)-3-hydroxy-3-methylglutaryl-CoA_C27H44N7O20P3S + coenzyme A_C21H36N7O16P3S <-> acetyl-CoA_C23H38N7O17P3S + acetoacetyl-CoA_C25H40N7O18P3S  (cytosol)
   Genes: ERG13

11. 3-keto-steroid reductase, EC 1.1.1.270
   NADPH_C21H30N7O17P3 + intermediate zymosterol II -> zymosterol_C27H44O + NADP(+)_C21H28N7O17P3  (cytosol)
   Genes: ERG27

12. cholestenol delta-isomerase
   zymosterol_C27H44O + S-adenosyl-L-methionine_C15H22N6O5S -> ergosterol_C28H44O + S-adenosyl-L-homocysteine_C14H20N6O5S  (cytosol)

13. Sterol 24-C-methyltransferase, EC 2.1.1.41
   zymosterol_C27H44O + S-adenosyl-L-methionine_C15H22N6O5S -> fecosterol_C28H46O + S-adenosyl-L-homocysteine_C14H20N6O5S  (cytosol)
   Genes: ERG6

14. C-8 sterol isomerase, EC 5.-.-.-
   fecosterol_C28H46O -> episterol_C28H46O  (cytosol)
   Genes: ERG2

15. C-5 sterol desaturase, EC 1.3.3.-
   NADPH_C21H30N7O17P3 + episterol_C28H46O + oxygen -> NADP(+)_C21H28N7O17P3 + 5,7,24(28)-ergostatrienol_C28H45O  (cytosol)
   Genes: ERG3

16. Cytochrome P450 61, EC 1.14.14.-
   NADPH_C21H30N7O17P3 + 5,7,24(28)-ergostatrienol_C28H45O + oxygen -> NADP(+)_C21H28N7O17P3 + ergosta-5,7,22,24(28)-tetraen-3beta-ol_C28H42O  (cytosol)
   Genes: ERG5

17. Delta(24(24(1)))-sterol reductase, EC 1.3.1.71
   NADPH_C21H30N7O17P3 + ergosta-5,7,22,24(28)-tetraen-3beta-ol_C28H42O -> NADP(+)_C21H28N7O17P3 + ergosterol_C28H44O  (cytosol)
   Genes: ERG4

18. 3-keto-steroid reductase, EC 1.1.1.270
   intermediate methylzymosterol II + NADPH_C21H30N7O17P3 -> NADP(+)_C21H28N7O17P3 + 4alpha-methylzymosterol_C28H46O  (cytosol)
   Genes: ERG27

19. Hypothetical enzyme
   4 NADPH_C21H30N7O17P3 + NAD(+)_C21H27N7O14P2 + 3 oxygen + 4alpha-methylzymosterol_C28H46O -> zymosterol_C27H44O + 4 NADP(+)_C21H28N7O17P3 + NADH_C21H29N7O14P2 + CO2_CO2  (cytosol)

20. C-4 methylsterol oxidase, EC 1.14.13.72
   3 oxygen + 4alpha-methylzymosterol_C28H46O -> intermediate zymosterol I  (cytosol)
   Genes: ERG25

21. Sterol-4-alpha-carboxylate 3-dehydrogenase, decarboxylating, EC 1.1.1.170
   intermediate zymosterol I -> intermediate zymosterol II + CO2_CO2  (cytosol)
   Genes: ERG26

22. Hypothetical enzyme
   4 NADPH_C21H30N7O17P3 + NAD(+)_C21H27N7O14P2 + 3 oxygen + lanosterol_C30H50O -> 4 NADP(+)_C21H28N7O17P3 + NADH_C21H29N7O14P2 + CO2_CO2 + 4alpha-methylzymosterol_C28H46O  (cytosol)

23. C-14 sterol reductase, EC 1.3.1.70
   NADPH_C21H30N7O17P3 + 4,4-dimethylcholesta-8,14,24-trienol_C29H46O -> NADP(+)_C21H28N7O17P3 + 4,4-dimethylzymosterol_C29H48O  (cytosol)
   Genes: ERG24

24. C-4 methylsterol oxidase, EC 1.14.13.72
   3 oxygen + 4,4-dimethylzymosterol_C29H48O -> intermediate methylzymosterol I  (cytosol)
   Genes: ERG25

25. Sterol-4-alpha-carboxylate 3-dehydrogenase, decarboxylating, EC 1.1.1.170
   intermediate methylzymosterol I -> intermediate methylzymosterol II + CO2_CO2  (cytosol)
   Genes: ERG26

26. Squalene monooxygenase, EC 1.14.99.7
   NADPH_C21H30N7O17P3 + squalene_C30H50 + oxygen -> (S)-2,3-epoxysqualene_C30H50O + NADP(+)_C21H28N7O17P3  (cytosol)
   Genes: ERG1

27. Lanosterol synthase, EC 5.4.99.7
   (S)-2,3-epoxysqualene_C30H50O -> lanosterol_C30H50O  (cytosol)
   Genes: ERG7

28. Cytochrome P450 51, EC 1.14.13.70
   reduced flavoprotein + oxygen + lanosterol_C30H50O -> oxidized flavoprotein + 4,4-dimethylcholesta-8,14,24-trienol_C29H46O  (cytosol)
   Genes: ERG11

29. Mevalonate kinase, EC 2.7.1.36
   (R)-mevalonate_C6H12O4 + UTP_C9H15N2O15P3 -> UDP_C9H14N2O12P2 + (R)-5-phosphomevalonate_C6H13O7P  (cytosol)
   Genes: ERG12

30. Mevalonate kinase, EC 2.7.1.36
   (R)-mevalonate_C6H12O4 + ATP_C10H16N5O13P3 -> (R)-5-phosphomevalonate_C6H13O7P + ADP_C10H15N5O10P2  (cytosol)
   Genes: ERG12

31. Mevalonate kinase, EC 2.7.1.36
   CTP_C9H16N3O14P3 + (R)-mevalonate_C6H12O4 -> (R)-5-phosphomevalonate_C6H13O7P + CDP_C9H15N3O11P2  (cytosol)
   Genes: ERG12

Genes: HMG1, HMG2, ERG26, IDI1, ERG27, ERG20, ERG24, ERG13, ERG11, ERG12, MVD1, ERG25, ERG5, ERG6, ERG7, ERG8, ERG9, ERG1, ERG2, ERG3, ERG4

Subsystem: Sterol biosynthesis